Adenine and Adenosine Salvage III (PW548645)

Organism: Bacteroides salyersiae WAL 10018 = DSM 18765 = JCM 12988
Category: Metabolic
Propagated by homology from PW002072

Description:
Adenosine is first incorporated into the cytosol through either a nupG or a nupC transporter. Once in the cytosol, adenosine is degraded into adenine by reacting with a water and a adenosine nucleosidase, releasing a D-ribofuranose and a adenine. The adenine then reacts with a PRPP through a adenine phosphoribosyltransferase resulting in the release of a pyrophosphate and an AMP . The AMP in turn reacts with a water molecule through a AMP nucleosidase resulting in the release of a D-ribofuranose 5-phosphate and a adenine.